A KEGG organism pathway
Organism: Bacillus thuringiensis Al Hakam (Prokaryotes > Bacteria > Bacilli > Bacillus)
The steps and any description are KEGG's general ones. This genome's genes are matched to them by orthology.

Reactions
  Formamide => Ammonia. Formamide + H2O <=> Formate + Ammonia (R00524, EC 3.5.1.49). Catalysed by formamidase: BALH_3568.
  L-Aspartate => L-Asparagine. ATP + L-Aspartate + Ammonia <=> AMP + Diphosphate + L-Asparagine (R00483, EC 6.3.1.1). Catalysed by aspartate--ammonia ligase: BALH_1587.
  L-Asparagine => L-Aspartate. L-Asparagine + H2O <=> L-Aspartate + Ammonia (R00485, EC 3.5.1.1). Catalysed by L-asparaginase: BALH_1351, BALH_2797.
  Glycine <=> L-Serine. 5,10-Methylenetetrahydrofolate + Glycine + H2O <=> Tetrahydrofolate + L-Serine (R00945, EC 2.1.2.1). Catalysed by glycine hydroxymethyltransferase: glyA (BALH_4816).

The pathway described above: Cyanoamino acid metabolism - Bacillus thuringiensis Al Hakam
KEGG pathway btl00460
Class: Metabolism > Metabolism of other amino acids
